One carbon pool by folate in Agathobacter rectalis ATCC 33656
Subsystem of . (ModelSEED/MicrobiomeNotebooks), a genome-scale metabolic model of Agathobacter rectalis ATCC 33656. It holds 10 reactions and 7 genes.
The model file names no subsystems; reactions are grouped by the subsystem or pathway that their identifiers have in BiGG, VMH, KEGG or MetaCyc, so a group may be only a fragment of its pathway.

reaction | equation | compartment | EC | gene rule | PMID
5-methyltetrahydrofolate:NADP+ oxidoreductase | NADP + 5-Methyltetrahydrofolate <=> NADPH + H+ + 5-10-Methylenetetrahydrofolate | cytosol | 1.5.1.20 | PDNKFB_02155 | -
5,10-methylenetetrahydrofolate:NADP+ oxidoreductase | NADP + 5-10-Methylenetetrahydrofolate <=> NADPH + 5-10-Methenyltetrahydrofolate | cytosol | 1.5.1.5 | PDNKFB_02780 | -
5,10-Methenyltetrahydrofolate 5-hydrolase(decyclizing) | H2O + 5-10-Methenyltetrahydrofolate <=> H+ + 10-Formyltetrahydrofolate | cytosol | 3.5.4.9 | PDNKFB_02780 | -
rxn03005 | 2 H+ + Tetrahydrofolate + N-Formyl-GAR <=> H2O + 5-10-Methenyltetrahydrofolate + GAR | cytosol | 2.1.2.2 | PDNKFB_06615 | -
S-Aminomethyldihydrolipoylprotein:(6S)-tetrahydrofolate aminomethyltransferase (ammonia-forming) | H2O + 5-10-Methenyltetrahydrofolate <=> H+ + 5-Formyltetrahydrofolate | cytosol | 2.1.2.10 | PDNKFB_06650 | -
5-Formyltetrahydrofolate cyclo-ligase (ADP-forming) | ATP + 5-Formyltetrahydrofolate => ADP + Phosphate + 5-10-Methenyltetrahydrofolate | cytosol | 6.3.3.2 | PDNKFB_04250 | -
5-methyltetrahydrofolate:NAD+ oxidoreductase | NAD + 5-Methyltetrahydrofolate <=> NADH + H+ + 5-10-Methylenetetrahydrofolate | cytosol | 1.5.1.20 | PDNKFB_02155 | -
Formate:tetrahydrofolate ligase (ADP-forming) | ATP + Formate + Tetrahydrofolate => ADP + Phosphate + 10-Formyltetrahydrofolate | cytosol | 6.3.4.3 | PDNKFB_02775 | -
5,6,7,8-Tetrahydrofolate:NADP+ oxidoreductase | NADP + Tetrahydrofolate <=> NADPH + H+ + Dihydrofolate | cytosol | 1.5.1.3 | PDNKFB_06085 | -
Dihydrofolate:NADP+ oxidoreductase | NADP + Dihydrofolate <=> NADPH + H+ + Folate | cytosol | 1.5.1.3 | PDNKFB_06085 | -

Genes: PDNKFB_02155, PDNKFB_02780, PDNKFB_04250, PDNKFB_02775, PDNKFB_06615, PDNKFB_06650, PDNKFB_06085